Reactions with no subsystem in an organism or community that the file does not name
Subsystem of SRR9275104.asm1 (Gibbons-Lab/2021_microbiome_course_data), a genome-scale metabolic model of an organism or community that the file does not name. It holds 39 reactions and 25 genes.

1. Aryl alcohol dehydrogenase
   NADH + Phenylacetaldehyde ⇌ NAD+ + Phenylethyl alcohol  (cytosol)
   Genes: k141_50_72

2. Phosphoribosylaminoimidazole carboxylase
   5-amino-1-(5-phospho-D-ribosyl)imidazole + ATP + CO2 + H2O → 5-Carboxyamino-1-(5-phospho-D-ribosyl)imidazole + ADP + 2 H+ + Phosphate  (cytosol)
   Genes: k141_30_129

3. Phosphoribosylaminoimidazole carboxymutase
   5-Carboxyamino-1-(5-phospho-D-ribosyl)imidazole → 5-amino-1-(5-phospho-D-ribosyl)imidazole-4-carboxylate  (cytosol)
   Genes: k141_30_128

4. Anthranilate synthase (NH3)
   Chorismate + Ammonia → Anthranilate + H2O + Pyruvate  (cytosol)
   Genes: k141_0_46 and k141_56_138

5. Pyruvate acetaldehydetransferase (decarboxylating)
   2 H+ + Pyruvate + Thiamine diphosphate → 2-(alpha-Hydroxyethyl)thiamine diphosphate + CO2  (cytosol)
   Genes: k141_50_165 and k141_50_166

6. 2-aceto-2-hydroxybutanoate synthase
   2-(alpha-Hydroxyethyl)thiamine diphosphate + 2-Oxobutanoate → (S)-2-Aceto-2-hydroxybutanoate + H+ + Thiamine diphosphate  (cytosol)
   Genes: k141_50_165 and k141_50_166

7. PDC
   2-(alpha-Hydroxyethyl)thiamine diphosphate ⇌ Acetaldehyde + Thiamine diphosphate  (cytosol)

8. Biomass reaction
   0.000223 10-Formyltetrahydrofolate + 0.513689 L-Alanine + 0.000223 S-Adenosyl-L-methionine + 0.295792 L-Arginine + 0.241055 L-Asparagine + 0.241055 L-Aspartate + 54.1248 ATP + 0.005205 Calcium + 0.005205 Chloride + 0.000576 CoA + 0.0001 Co2+ + 0.133508 CTP + 0.000709 Copper + 0.09158 L-Cysteine + 0.026166 DATP + 0.027017 DCTP + 0.027017 DGTP + 0.026166 DTTP + 0.000223 FAD + 0.006715 Fe2+ + 0.007808 Iron (Fe3+) + 0.26316 L-Glutamine + 0.26316 L-Glutamate + 0.612638 Glycine + 0.215096 GTP + 48.6015 H2O + 0.094738 L-Histidine + 0.290529 L-Isoleucine + 0.195193 Potassium + 0.450531 L-Leucine + 0.343161 L-Lysine + 0.153686 L-Methionine + 0.008675 Magnesium + 0.000223 5,10-Methylenetetrahydrofolate + 0.000691 Manganese + 0.0001 Menaquinol 8 + 0.001831 NAD+ + 0.000447 NADP+ + 0.185265 L-Phenylalanine + 0.221055 L-Proline + 0.000223 Pyridoxal 5'-phosphate + 0.000223 Riboflavin C17H20N4O6 + 0.215792 L-Serine + 0.004338 Sulfate + 0.000223 5,6,7,8-Tetrahydrofolate + 0.000223 Thiamine diphosphate + 0.253687 L-Threonine + 0.056843 L-Tryptophan + 0.137896 L-Tyrosine + 0.1 Undecaprenyl-diphospho-N-acetylmuramoyl-(N-acetylglucosamine)-L-ala-D-glu-meso-2,6-diaminopimeloyl-D-ala-D-ala + 0.144104 UTP + 0.423162 L-Valine + 0.000341 Zinc → 53.95 ADP + 53.95 H+ + 53.9457 Phosphate + 0.773903 Diphosphate  (cytosol)

9. Acetolactate synthase
   2-(alpha-Hydroxyethyl)thiamine diphosphate + Pyruvate → (S)-2-Acetolactate + H+ + Thiamine diphosphate  (cytosol)
   Genes: k141_50_165 and k141_50_166

10. L-asparaginase
   L-Asparagine + H2O → L-Aspartate + H+ + Ammonia  (cytosol)
   Genes: k141_46_4

11. CTP synthase (NH3)
   ATP + Ammonia + UTP → ADP + CTP + H+ + Phosphate  (cytosol)
   Genes: k141_56_56

12. Cysteine lyase (nadph)
   L-Cysteine + H+ + NADPH → L-Alanine + Hydrogen sulfide + NADP+  (cytosol)
   Genes: k141_56_60
   MetaNetX MNXR97005

13. Diaminohydroxyphosphoribosylaminopyrimidine deaminase
   2 5 Diamino 6 hydroxy 4 5 phosphoribosylamino pyrimidine + H2O → 5-Amino-6-(5'-phosphoribosylamino)uracil + Ammonia  (cytosol)
   Genes: k141_30_22

14. FGFT
   N2-Formyl-N1-(5-phospho-D-ribosyl)glycinamide + 2 H+ + 5,6,7,8-Tetrahydrofolate → N1-(5-Phospho-D-ribosyl)glycinamide + H2O + 5,10-Methenyltetrahydrofolate  (cytosol)
   Genes: k141_30_139

15. Flavodoxin reductase (NADPH), EC 1.19.1.1
   Flavodoxin (oxidized) - obsolete + H+ + NADPH → Flavodoxin (reduced) - obsolete + NADP+  (cytosol)
   KEGG R11485; MetaNetX MNXR99598

16. Glutamine synthetase
   ATP + L-Glutamate + Ammonia → ADP + L-Glutamine + Phosphate  (cytosol)
   Genes: k141_54_166

17. Glutamyl tRNA synthetase
   ATP + L-Glutamate + TRNA (Glu) → AMP + L-Glutamyl-tRNA(Glu) + Diphosphate  (cytosol)
   Genes: k141_50_210

18. Glycine oxidase
   Glycine + H2O + O2 → Glyoxylate + Hydrogen peroxide + H+ + Ammonia  (cytosol)
   Genes: k141_0_123

19. Carboxylic acid dissociation
   H+ + Bicarbonate ⇌ Carbonic acid  (cytosol)
   Genes: none (spontaneous)
   MetaNetX MNXR138494

20. Histidinol dehydrogenase
   L-Histidinol + NAD+ → 2 H+ + L-Histidinal + NADH  (cytosol)
   Genes: k141_46_75

21. Histidinal dehydrogenase
   H2O + L-Histidinal + NAD+ → H+ + L-Histidine + NADH  (cytosol)
   Genes: k141_46_75

22. 2C-methyl-D-erythritol 2,4 cyclodiphosphate dehydratase (FRDX)
   2-C-methyl-D-erythritol 2,4-cyclodiphosphate + 2 Reduced ferredoxin + H+ → 2 Oxidized ferredoxin + 1-hydroxy-2-methyl-2-(E)-butenyl 4-diphosphate + H2O  (cytosol)
   Genes: k141_46_21

23. Metb1 (rev)
   O Acetyl L homoserine + L-Cysteine ⇌ Acetate + L-Cystathionine + H+  (cytosol)
   Genes: k141_30_120

24. Phosphonate hydrogenase (periplasm)
   H2O + Phosphonate → Hydrogen + Phosphate  (periplasm)
   Genes: k141_36_39
   Rhea 29451, 29452; MetaNetX MNXR103149

25. Prenyl transferase
   Farnesyl diphosphate + 4 Isopentenyl diphosphate → All-trans-Heptaprenyl diphosphate + 4 Diphosphate  (cytosol)
   Genes: k141_46_198

26. L-threonine deaminase
   L-Threonine → 2-Oxobutanoate + H+ + Ammonia  (cytosol)
   Genes: k141_19_18

27. Tryptophan synthase
   C'-(3-Indolyl)-glycerol 3-phosphate → Glyceraldehyde 3-phosphate + Indole  (cytosol)
   Genes: k141_56_139 and k141_56_140

28. Tryptophan synthase
   Indole + L-Serine ⇌ H2O + L-Tryptophan  (cytosol)
   Genes: k141_56_139 and k141_56_140

29. Aromatic amino acid aminotransferase phenylalanine
   Indolepyruvate + L-Phenylalanine ⇌ Phenylpyruvate + L-Tryptophan  (cytosol)
   Genes: k141_50_141

30. Aromatic amino acid aminotransferase phenylalanine
   4-Methyl-2-oxopentanoate + L-Phenylalanine ⇌ L-Leucine + Phenylpyruvate  (cytosol)
   Genes: k141_50_141

31. Aromatic amino acid aminotransferase tryptophan
   4-Methyl-2-oxopentanoate + L-Tryptophan ⇌ Indolepyruvate + L-Leucine  (cytosol)
   Genes: k141_50_141

32. Aromatic amino acid aminotransferase tryptophan
   (S)-3-Methyl-2-oxopentanoate + L-Tryptophan ⇌ L-Isoleucine + Indolepyruvate  (cytosol)
   Genes: k141_50_141

33. Aromatic amino acid aminotransferase phenylalanine
   (S)-3-Methyl-2-oxopentanoate + L-Phenylalanine ⇌ L-Isoleucine + Phenylpyruvate  (cytosol)
   Genes: k141_50_141

34. Aromatic amino acid aminotransferase tyrosine
   (S)-3-Methyl-2-oxopentanoate + L-Tyrosine ⇌ 3-(4-Hydroxyphenyl)pyruvate + L-Isoleucine  (cytosol)
   Genes: k141_50_141

35. Aromatic amino acid aminotransferase tyrosine
   4-Methyl-2-oxopentanoate + L-Tyrosine ⇌ 3-(4-Hydroxyphenyl)pyruvate + L-Leucine  (cytosol)
   Genes: k141_50_141

36. Aromatic amino acid aminotransferase tyrosine
   Phenylpyruvate + L-Tyrosine ⇌ 3-(4-Hydroxyphenyl)pyruvate + L-Phenylalanine  (cytosol)
   Genes: k141_50_141

37. Aromatic amino acid aminotransferase tyrosine
   Indolepyruvate + L-Tyrosine ⇌ 3-(4-Hydroxyphenyl)pyruvate + L-Tryptophan  (cytosol)
   Genes: k141_50_141

38. L-phenylalanine oxidoreductase (decarboxylating)
   O2 + L-Phenylalanine → CO2 + H2O + 2 Phenylacetamide  (cytosol)

39. Amidase
   H2O + 2 Phenylacetamide → H+ + Ammonia + Phenylacetic acid  (cytosol)
   Genes: k141_29_47

Genes: k141_50_72, k141_50_165, k141_50_166, k141_30_129, k141_30_128, k141_29_47, k141_0_46, k141_56_138, k141_46_4, k141_56_56, k141_56_60, k141_30_22, k141_30_139, k141_54_166, k141_50_210, k141_0_123, k141_46_75, k141_46_21, k141_30_120, k141_36_39, k141_46_198, k141_19_18, k141_56_139, k141_56_140, k141_50_141